Bacillus_subtilis_subsp._subtilis_str._168_SEED_model (yw595/SEED): Leucine Degradation and HMG-CoA Metabolism
Organism: Bacillus subtilis subsp. subtilis str. 168
9 reactions and 11 genes.

- HMG-CoA <=> H2O + 3-Methylglutaconyl-CoA in the cytosol. (S)-3-Hydroxy-3-methylglutaryl-CoA hydro-lyase (EC 4.2.1.18), encoded by peg.1825.
- ATP + H2CO3 + Dimethylacryloyl-CoA <=> ADP + Phosphate + H+ + 3-Methylglutaconyl-CoA in the cytosol. 3-Methylcrotonoyl-CoA:carbon-dioxide ligase (ADP-forming) (EC 6.4.1.4), encoded by peg.1824 and peg.1828.
- 2-Oxoglutarate + L-Leucine <=> L-Glutamate + 4MOP in the cytosol. L-Leucine:2-oxoglutarate aminotransferase (EC 2.6.1.6), encoded by (peg.240) or (peg.3860).
- H2O + NAD + L-Leucine <=> NADH + NH3 + H+ + 4MOP in the cytosol. L-leucine:NAD+ oxidoreductase(deaminating) (EC 1.4.1.9), encoded by peg.2412.
- TPP + H+ + 4MOP => CO2 + 3-Methyl-1-hydroxybutyl-TPP in the cytosol. rxn07432 (EC 1.2.4.4), encoded by peg.2408 and peg.2409.
- Lipoamide + 3-Methyl-1-hydroxybutyl-TPP <=> TPP + S-(3-Methylbutanoyl)-dihydrolipoamide-E in the cytosol. rxn07433 (EC 1.2.4.4), encoded by peg.2408 and peg.2409.
- Dihydrolipoamide + Isovaleryl-CoA <=> CoA + S-(3-Methylbutanoyl)-dihydrolipoamide-E in the cytosol. 3-methylbutanoyl-CoA:enzyme N6-(dihydrolipoyl)lysine (EC 2.3.1.168), encoded by peg.2407.
- FAD + Isovaleryl-CoA <=> FADH2 + Dimethylacryloyl-CoA in the cytosol. 3-Methylbutanoyl-CoA:(acceptor) 2,3-oxidoreductase (EC 1.3.99.3), encoded by peg.1830.
- HMG-CoA <=> Acetyl-CoA + Acetoacetate in the cytosol. (S)-3-Hydroxy-3-methylglutaryl-CoA acetoacetate-lyase (EC 4.1.3.4), encoded by peg.1826.